Sphingolipid metabolism in Homo sapiens
Subsystem of Recon3D (draeger-lab/ModelPolisher), a genome-scale metabolic model of Homo sapiens. It holds 133 reactions and 127 genes.

reaction | equation | compartment | EC | gene rule | PMID
A4GALTc: Lactosylceramide 4-Alpha-Galactosyltransferase | Galactosyl Glucosyl Ceramide + Uridine-5'-Diphosphate-D-Galactose -> H+ + Trihexosyl Ceramide + Uridine Diphosphate | cytosol | 2.4.1.228 | A4GALT | 10748143
ARSA: Arylsulfatase A | H2O + Sulfatide Galactocerebroside -> H+ + D-Galactosyl-N-Acylsphingosine + Sulfate | lysosome | 3.1.6.8 | ARSA | 2562955
GALC: Galactocerebrosidase | H2O + D-Galactosyl-N-Acylsphingosine -> N-Acylsphingosine + D-Galactose | lysosome | 3.2.1.46 | GALC | 7601472
ASAH1: N-Acylsphingosine Amidohydrolase | H2O + N-Acylsphingosine -> R Total + Sphingosine | lysosome | 3.5.1.23 | ASAH1 or ASAH1 | 8955159
B3GNT39g: UDP-GlcNac:Betagal Beta-1, 3-N-Acetylglucosaminyltransferase 3, Golgi Apparatus | Uridine-5'-Diphosphate-D-Galactose + D-Glucosyl-N-Acylsphingosine -> H+ + Galactosyl Glucosyl Ceramide + Uridine Diphosphate | Golgi apparatus | - | B3GNT3 | -
A4GALTg: Lactosylceramide 4-Alpha-Galactosyltransferase | Galactosyl Glucosyl Ceramide + Uridine-5'-Diphosphate-D-Galactose -> H+ + Trihexosyl Ceramide + Uridine Diphosphate | Golgi apparatus | 2.4.1.228 | A4GALT | 10747952, 10748143
B3GALT3g: Beta-1, 3-Galactosyltransferase 3 | Trihexosyl Ceramide + Uridine-5'-Diphosphate-N-Acetyl-D-Galactosamine -> H+ + Uridine Diphosphate + Globoside | Golgi apparatus | 2.4.1.79 | B3GALNT1 or B3GALNT1 or B3GALNT1 or B3GALNT1 | -
B3GALT5g: Beta-1, 3-Galactosyltransferase 5 | Uridine-5'-Diphosphate-D-Galactose + Globoside -> H+ + Uridine Diphosphate + Galactosylgloboside | Golgi apparatus | 2.4.1.62 | B3GALT5 or B3GALT5 or B3GALT5 or B3GALT5 or B3GALT5 | -
B3GNT34g: UDP-GlcNac:Betagal Beta-1, 3-N-Acetylglucosaminyltransferase 3, Golgi Apparatus | Uridine-5'-Diphosphate-N-Acetyl-Alpha-D-Glucosamine + Galactosylgloboside -> H+ + Uridine Diphosphate + GlcNac-Gal Globoside | Golgi apparatus | - | B3GNT3 | -
B3GNT35g: UDP-GlcNac:Betagal Beta-1, 3-N-Acetylglucosaminyltransferase 3, Golgi Apparatus | Uridine-5'-Diphosphate-D-Galactose + GlcNac-Gal Globoside -> H+ + Uridine Diphosphate + Gal-GlcNac-Gal Globoside | Golgi apparatus | - | B3GNT3 | -
FUT11g: Galactoside 2-Alpha-L-Fucosyltransferase 1 | Galactosylgloboside + Guanosine-5'-Diphosphate-L-Fucose -> H+ + GDP + Fucosyl Galactosylgloboside | Golgi apparatus | 2.4.1.69 | FUT1 | -
SIAT4Bg: Beta-Galactoside Alpha-2, 3-Sialyltransferase, Golgi Apparatus | Galactosylgloboside + Cytidine-5'-Monophosphate-N-Acetyl-Beta-Neuraminate -> H+ + Cytidine 5'-Monophosphate + Sialyl Galactosylgloboside | Golgi apparatus | 2.4.99.4 | ST3GAL2 | 9266697
ST6GALNAC21: Alpha-N-Acetylgalactosaminide Alpha-2, 6-Sialyltransferase 2 | Cytidine-5'-Monophosphate-N-Acetyl-Beta-Neuraminate + Sialyl Galactosylgloboside -> H+ + Sialyl-(1,3)-Sialyl-(2,6)-Galactosylgloboside + Cytidine 5'-Monophosphate | Golgi apparatus | 2.4.99.7 | ST6GALNAC2 | -
ST6GALNAC22: Alpha-N-Acetylgalactosaminide Alpha-2, 6-Sialyltransferase 2 | Cytidine-5'-Monophosphate-N-Acetyl-Beta-Neuraminate + Sialyl Galactosylgloboside -> H+ + Salyl-(2,3)-Sialyl-(2,6)-Galactosylgloboside + Cytidine 5'-Monophosphate | Golgi apparatus | 2.4.99.7 | ST6GALNAC2 | -
ST8SIA11: Beta-Galactoside Alpha-2, 3-Sialyltransferase | Cytidine-5'-Monophosphate-N-Acetyl-Beta-Neuraminate + Sialyl Galactosylgloboside -> H+ + Disialyl-Galactosylgloboside + Cytidine 5'-Monophosphate | Golgi apparatus | 2.4.99.8 | ST8SIA1 | 9199191
B3GNT36g: UDP-GlcNac:Betagal Beta-1, 3-N-Acetylglucosaminyltransferase 3, Golgi Apparatus | N-Acetyl-D-Galactosamine + Globoside -> Beta-GalNac-Globoside + H2O | Golgi apparatus | - | B3GNT3 | -
GBGT1: Globoside Alpha-1, 3-N-Acetylgalactosaminyltransferase 1 | Uridine-5'-Diphosphate-N-Acetyl-D-Galactosamine + Globoside -> H+ + Uridine Diphosphate + Alpha-GalNac-Globoside | Golgi apparatus | 2.4.1.88 | GBGT1 | 10506200
B3GNT31g: UDP-GlcNac:Betagal Beta-1, 3-N-Acetylglucosaminyltransferase 3, Golgi Apparatus | Uridine-5'-Diphosphate-D-Galactose + Trihexosyl Ceramide -> H+ + Uridine Diphosphate + Gal-Gal-Gal-Glc-Cer | Golgi apparatus | - | B3GNT3 | -
B3GNT32g: UDP-GlcNac:Betagal Beta-1, 3-N-Acetylglucosaminyltransferase 3, Golgi Apparatus | Uridine-5'-Diphosphate-D-Galactose + Gal-Gal-Gal-Glc-Cer -> H+ + Uridine Diphosphate + Gal-Gal-Gal-Gal-Glc-Cer | Golgi apparatus | - | B3GNT3 | -
B3GNT33g: UDP-GlcNac:Betagal Beta-1, 3-N-Acetylglucosaminyltransferase 3, Golgi Apparatus | Uridine-5'-Diphosphate-D-Galactose + Gal-Gal-Gal-Gal-Glc-Cer -> H+ + Uridine Diphosphate + Gal-Gal-Gal-Gal-Gal-Glc-Cer | Golgi apparatus | - | B3GNT3 | -
GALGT1: Beta-1, 4 N-Acetylgalactosaminyltransferase | Galactosyl Glucosyl Ceramide + Uridine-5'-Diphosphate-N-Acetyl-D-Galactosamine -> H+ + Uridine Diphosphate + Gibberellin A2 | Golgi apparatus | 2.4.1.92 | B4GALNT1 | 1601877, 8702839
B3GALT41g: Beta-1, 3-Galactosyltransferase 4 | Uridine-5'-Diphosphate-D-Galactose + Gibberellin A2 -> H+ + Uridine Diphosphate + Gibberellin A1 | Golgi apparatus | 2.4.1.62 | B3GALT4 | -
ST3GAL21g: CMP-N-Acetylneuraminate-Beta-Galactosamide-Alpha-2, 3-Sialyltransferase, Golgi Apparatus | Gibberellin A1 + Cytidine-5'-Monophosphate-N-Acetyl-Beta-Neuraminate -> H+ + Cytidine 5'-Monophosphate + Gm1B | Golgi apparatus | 1.15.1.1 | ST3GAL2 | 9266697
ST6GALNAC31: Alpha-N-Acetylgalactosaminide Alpha-2, 6-Sialyltransferase 3 | Cytidine-5'-Monophosphate-N-Acetyl-Beta-Neuraminate + Gm1B -> H+ + Cytidine 5'-Monophosphate + N-Acetylneuraminosyl-D-Galactosyl-N-Acetyl-D-Galactosaminyl-(N-Acetylneuraminosyl)-D-Galactosyl-D-Glucosylceramide Dianion | Golgi apparatus | - | ST6GALNAC3 or ST6GALNAC6 or ST6GALNAC5 | -
ST6GALNAC25: Alpha-N-Acetylgalactosaminide Alpha-2, 6-Sialyltransferase 2 | Cytidine-5'-Monophosphate-N-Acetyl-Beta-Neuraminate + N-Acetylneuraminosyl-D-Galactosyl-N-Acetyl-D-Galactosaminyl-(N-Acetylneuraminosyl)-D-Galactosyl-D-Glucosylceramide Dianion -> H+ + Cytidine 5'-Monophosphate + Gt1Aalpha | Golgi apparatus | 2.4.99.7 | ST6GALNAC2 | -
ST6GALNAC26: Alpha-N-Acetylgalactosaminide Alpha-2, 6-Sialyltransferase 2 | Cytidine-5'-Monophosphate-N-Acetyl-Beta-Neuraminate + Gt1Aalpha -> H+ + Cytidine 5'-Monophosphate + Gq1Balpha | Golgi apparatus | 2.4.99.7 | ST6GALNAC2 | -
ST8SIA53g: Beta-Galactoside Alpha-2, 3-Sialyltransferase | Cytidine-5'-Monophosphate-N-Acetyl-Beta-Neuraminate + N-Acetylneuraminosyl-D-Galactosyl-N-Acetyl-D-Galactosaminyl-(N-Acetylneuraminosyl)-D-Galactosyl-D-Glucosylceramide Dianion -> H+ + Cytidine 5'-Monophosphate + Gt1A | Golgi apparatus | 2.4.99.8 | ST8SIA5 | 9199191
ST8SIA54g: Beta-Galactoside Alpha-2, 3-Sialyltransferase | Cytidine-5'-Monophosphate-N-Acetyl-Beta-Neuraminate + Gm1B -> H+ + Cytidine 5'-Monophosphate + Gd1C | Golgi apparatus | 2.4.99.8 | ST8SIA5 | 9199191
ST6GALNAC23: Alpha-N-Acetylgalactosaminide Alpha-2, 6-Sialyltransferase 2 | Gibberellin A2 + Cytidine-5'-Monophosphate-N-Acetyl-Beta-Neuraminate -> H+ + Gm2Alpha + Cytidine 5'-Monophosphate | Golgi apparatus | 2.4.99.7 | ST6GALNAC2 | -
B3GNT37g: UDP-GlcNac:Betagal Beta-1, 3-N-Acetylglucosaminyltransferase 3, Golgi Apparatus | Uridine-5'-Diphosphate-D-Galactose + Gm2Alpha -> H+ + Uridine Diphosphate + Gm1Alpha | Golgi apparatus | - | B3GNT3 | -
ST6GALNAC24: Alpha-N-Acetylgalactosaminide Alpha-2, 6-Sialyltransferase 2 | Gm1Alpha + Cytidine-5'-Monophosphate-N-Acetyl-Beta-Neuraminate -> H+ + Cytidine 5'-Monophosphate + Gd1Beta | Golgi apparatus | 2.4.99.7 | ST6GALNAC2 | -
SIAT9g: Lactosylceramide Alpha-2, 3-Sialyltransferase, Golgi Apparatus | Galactosyl Glucosyl Ceramide + Cytidine-5'-Monophosphate-N-Acetyl-Beta-Neuraminate -> H+ + Cytidine 5'-Monophosphate + Alpha-N-Acetylneuraminosyl-(2->3)-Beta-D-Galactosyl-(1->4)-Beta-D-Glucosylceramide | Golgi apparatus | 2.4.99.9 | ST3GAL5 | 9822625
GALGT2: Beta-1, 4 N-Acetylgalactosaminyltransferase | Uridine-5'-Diphosphate-N-Acetyl-D-Galactosamine + Alpha-N-Acetylneuraminosyl-(2->3)-Beta-D-Galactosyl-(1->4)-Beta-D-Glucosylceramide -> H+ + Uridine Diphosphate + N-Acetyl-Beta-D-Galactosaminyl-(1->4)-[Alpha-N-Acetylneuraminosyl-(2->3)]-Beta-D-Galactosyl-Beta-D-Glucosyl-(1<->1)-Ceramide Anion | Golgi apparatus | 2.4.1.92 | B4GALNT1 | 1601877
B3GALT42g: Beta-1, 3-Galactosyltransferase 4 | Uridine-5'-Diphosphate-D-Galactose + N-Acetyl-Beta-D-Galactosaminyl-(1->4)-[Alpha-N-Acetylneuraminosyl-(2->3)]-Beta-D-Galactosyl-Beta-D-Glucosyl-(1<->1)-Ceramide Anion -> H+ + Uridine Diphosphate + Ganglioside Gm1 | Golgi apparatus | 2.4.1.62 | B3GALT4 | -
ST3GAL22g: CMP-N-Acetylneuraminate-Beta-Galactosamide-Alpha-2, 3-Sialyltransferase, Golgi Apparatus | Ganglioside Gm1 + Cytidine-5'-Monophosphate-N-Acetyl-Beta-Neuraminate -> H+ + Cytidine 5'-Monophosphate + N-Acetylneuraminosyl-D-Galactosyl-N-Acetyl-D-Galactosaminyl-(N-Acetylneuraminosyl)-D-Galactosyl-D-Glucosylceramide Dianion | Golgi apparatus | 1.15.1.1 | ST3GAL2 | 9266697
ST8SIA12: Beta-Galactoside Alpha-2, 3-Sialyltransferase | Cytidine-5'-Monophosphate-N-Acetyl-Beta-Neuraminate + Alpha-N-Acetylneuraminosyl-(2->3)-Beta-D-Galactosyl-(1->4)-Beta-D-Glucosylceramide -> H+ + Cytidine 5'-Monophosphate + Gd3 | Golgi apparatus | 2.4.99.8 | ST8SIA1 | 9199191
GALGT3: Beta-1, 4 N-Acetylgalactosaminyltransferase | Uridine-5'-Diphosphate-N-Acetyl-D-Galactosamine + Gd3 -> H+ + Uridine Diphosphate + GalNac-Beta1->4(Neuac-Alpha2->8Neuac2->3)Gal-Beta1->4Glc-Beta1->1'Cer | Golgi apparatus | 2.4.1.92 | B4GALNT1 | 1601877
B3GALT43g: Beta-1, 3-Galactosyltransferase 4 | Uridine-5'-Diphosphate-D-Galactose + GalNac-Beta1->4(Neuac-Alpha2->8Neuac2->3)Gal-Beta1->4Glc-Beta1->1'Cer -> H+ + Uridine Diphosphate + Gd1B | Golgi apparatus | 2.4.1.62 | B3GALT4 | -
ST3GAL23g: CMP-N-Acetylneuraminate-Beta-Galactosamide-Alpha-2, 3-Sialyltransferase, Golgi Apparatus | Gd1B + Cytidine-5'-Monophosphate-N-Acetyl-Beta-Neuraminate -> H+ + Cytidine 5'-Monophosphate + Gt1B | Golgi apparatus | 2.4.99.4 | ST3GAL2 | 9266697
ST6GALNAC62: Sialytransferase 7 ( (Alpha-N-Acetylneuraminyl 2, 3-Betagalactosyl-1, 3)-N-Acetyl Galactosaminide Alpha-2, 6-Sialytransferase) F | Cytidine-5'-Monophosphate-N-Acetyl-Beta-Neuraminate + Gt1B -> H+ + Cytidine 5'-Monophosphate + Gq1Balpha | Golgi apparatus | - | ST6GALNAC6 | -
ST8SIA52g: Beta-Galactoside Alpha-2, 3-Sialyltransferase | Cytidine-5'-Monophosphate-N-Acetyl-Beta-Neuraminate + Gt1B -> H+ + Cytidine 5'-Monophosphate + Gq1B | Golgi apparatus | 2.4.99.8 | ST8SIA5 | 9199191
GAO1g: Ganglioside O-Acetylation | Acetyl Coenzyme A + Gd3 -> CoA + 9-O-Acetylated Gd3 | Golgi apparatus | 1.1.1.21 | SLC33A1 | -
ST8SIA51g: Beta-Galactoside Alpha-2, 3-Sialyltransferase | Cytidine-5'-Monophosphate-N-Acetyl-Beta-Neuraminate + Gd3 -> H+ + Cytidine 5'-Monophosphate + Gt3 | Golgi apparatus | 2.4.99.8 | ST8SIA5 | 9199191
GALGT4: Beta-1, 4 N-Acetylgalactosaminyltransferase | Uridine-5'-Diphosphate-N-Acetyl-D-Galactosamine + Gt3 -> H+ + Uridine Diphosphate + Gt2 | Golgi apparatus | 2.4.1.92 | B4GALNT1 | 1601877
B3GALT44g: Beta-1, 3-Galactosyltransferase 4 | Uridine-5'-Diphosphate-D-Galactose + Gt2 -> H+ + Uridine Diphosphate + Gt1C | Golgi apparatus | 2.4.1.62 | B3GALT4 | -
ST6GALNAC27: Alpha-N-Acetylgalactosaminide Alpha-2, 6-Sialyltransferase 2 | Gt1C + Cytidine-5'-Monophosphate-N-Acetyl-Beta-Neuraminate -> H+ + Cytidine 5'-Monophosphate + Gq1C | Golgi apparatus | 2.4.99.7 | ST6GALNAC2 | -
ST6GALNAC28: Alpha-N-Acetylgalactosaminide Alpha-2, 6-Sialyltransferase 2 | Cytidine-5'-Monophosphate-N-Acetyl-Beta-Neuraminate + Gq1C -> H+ + Cytidine 5'-Monophosphate + Gp1C | Golgi apparatus | 2.4.99.7 | ST6GALNAC2 | -
ST8SIA55g: Beta-Galactoside Alpha-2, 3-Sialyltransferase | Cytidine-5'-Monophosphate-N-Acetyl-Beta-Neuraminate + Gq1C -> H+ + Cytidine 5'-Monophosphate + Gp1C Alpha | Golgi apparatus | 2.4.99.8 | ST8SIA5 | 9199191
GAO2g: Ganglioside O-Acetylation | Acetyl Coenzyme A + Gt3 -> CoA + 9-O-Acetylated Gt3 | Golgi apparatus | - | SLC33A1 | -
GAL3ST11: Galactosylceramide Sulfotransferase | 3'-Phosphoadenylyl Sulfate + D-Galactosyl-N-Acylsphingosine -> H+ + Adenosine 3,5-Bismonophosphate + Sulfatide Galactocerebroside | Golgi apparatus | 2.8.2.11 | GAL3ST1 | 9030544
GAL3ST12: Galactosylceramide Sulfotransferase | Digalactosylceramide + 3'-Phosphoadenylyl Sulfate -> H+ + Digalactosylceramidesulfate + Adenosine 3,5-Bismonophosphate | Golgi apparatus | 2.8.2.11 | GAL3ST1 | 9030544
GAO1: Ganglioside O-Acetylation | Acetyl Coenzyme A + Gd3 -> CoA + 9-O-Acetylated Gd3 | cytosol | 2.4.1.41 | SLC33A1 | -
GAO2: Ganglioside O-Acetylation | Acetyl Coenzyme A + Gt3 -> CoA + 9-O-Acetylated Gt3 | cytosol | - | SLC33A1 | -
GLAl: Galactosidase, Alpha | H2O + Digalactosylceramide -> D-Galactosyl-N-Acylsphingosine + D-Galactose | lysosome | 3.2.1.22 | GLA | 11775551, 11828341, 15003450, 2836863
NAGAlby: N-Acetylgalactosaminidase, Beta- | H+ + Beta-GalNac-Globoside + Uridine Diphosphate -> Globoside + Uridine-5'-Diphosphate-N-Acetyl-D-Galactosamine | lysosome | 3.2.2.5 | - | -
NAGAly: N-Acetylgalactosaminidase, Alpha- | H+ + Alpha-GalNac-Globoside + Uridine Diphosphate -> Globoside + Uridine-5'-Diphosphate-N-Acetyl-D-Galactosamine | lysosome | 3.2.1.49 | NAGA | 2174888, 2551294
SBPP1er: Sphingoid Base-Phosphate Phosphatase (Sphinganine 1-Phosphatase), Endoplasmic Reticulum | H2O + (2S,3R)-2-Azaniumyl-3-Hydroxyoctadecyl Phosphate -> Orthophosphate + Sphinganine | endoplasmic reticulum | 3.1.6.4 | SGPP1 | 12815058
SBPP3er: Sphingoid Base-Phosphate Phosphatase (Sphinganine 1-Phosphatase), Endoplasmic Reticulum | H2O + Sphingosine 1-Phosphate -> Orthophosphate + Sphingosine | endoplasmic reticulum | 3.1.6.4 | SGPP1 | 12815058
SERPT: Serine C-Palmitoyltransferase | H+ + L-Serine + Palmitoyl Coenzyme A (N-C16:0 Coenzyme A) -> CO2 + (2S)-1-Hydroxy-3-Oxooctadecan-2-Aminium + CoA | cytosol | 2.3.1.50 | SPTLC1 and SPTLC2 and SPTLC3 | -
3DSPHR: 3-Dehydrosphinganine Reductase | H+ + NADPH + (2S)-1-Hydroxy-3-Oxooctadecan-2-Aminium -> NADP+ + Sphinganine | cytosol | 1.1.1.102 | KDSR | -
DSAT: Dihydrosphingosine N-Acyltransferase | Sphinganine + R Total Coenzyme A -> H+ + CoA + Dihydroceramide | cytosol | 4.1.1.33 | - | -
DHCRD1: Dihydroceramide Desaturase | NADP+ + Dihydroceramide -> H+ + NADPH + N-Acylsphingosine | cytosol | - | DEGS1 or DEGS1 or DEGS2 | 9188692
CERK: Ceramide Kinase | ATP + N-Acylsphingosine -> H+ + ADP + Ceramide 1-Phosphate | cytosol | 2.7.1.138 | CERK or CERK | 11956206
HMR_0767: Phosphatidate Phosphatase | H2O + Ceramide 1-Phosphate -> Orthophosphate + N-Acylsphingosine | cytosol | 3.1.3.4 | PLPP1 or LPIN2 or PLPPR2 or PLPPR4 or PLPPR3 or LPIN3 or LPIN1 or PLPP2 or PLPP5 or PLPP3 or PLPP4 | 8403799
SMS: Sphingomyelin Synthase (Homo Sapiens) | Phosphatidylcholine + N-Acylsphingosine -> Diglyceride + Sphingomyelin | cytosol | 3.2.1.18 | SGMS1 | 14685263
SPHMDAc: Sphingomyelin Deacylase | H2O + Sphingomyelin -> R Total + Sphingosylphosphorylcholine | cytosol | - | - | 12069827
SMPD4: Sphingomyelinase | H2O + Sphingosylphosphorylcholine -> H+ + Choline Phosphate + Sphingosine | cytosol | 3.2.1.18 | SMPD2 | 12069827, 9972865
r0789: S-Adenosyl-L-Methionine:Phosphodimethylethanolamine N-Methyltransferase | S-Adenosyl-L-Methionine + Phosphodimethylethanolamine <-> S-Adenosyl-L-Homocysteine + Choline Phosphate | cytosol | 2.1.1.103 | - | 2403362
r0788: S-Adenosyl-L-Methionine:Methylethanolamine Phosphate N-Methyltransferase | S-Adenosyl-L-Methionine + N-Methylethanolaminium Phosphate <-> 2 H+ + S-Adenosyl-L-Homocysteine + Phosphodimethylethanolamine | cytosol | 2.1.1.103 | - | 2403362
SPHK21c: Sphingosine Kinase 2 | ATP + Sphingosine -> H+ + ADP + Sphingosine 1-Phosphate | cytosol | 2.7.1.91 | SPHK2 or SPHK1 | 10751414
r0786: Sphinganine-1-Phosphate Palmitaldehyde-Lyase Sphingolipid Metabolism | Sphingosine 1-Phosphate -> Ethanolamine Phosphate + Hexadecenal | cytosol | 4.1.2.27 | SGPL1 | 11018465, 2061324, 5432798
r1457: Hexadecanal:NADP+ Delta2-Oxidoreductase | H+ + NADPH + Hexadecenal -> NADP+ + Hexadecanal | cytosol | 1.3.1.27 | - | -
HMR_0775: Phosphatidate Phosphatase | H2O + Sphingosine 1-Phosphate -> Orthophosphate + Sphingosine | cytosol | 3.1.3.4 | PLPP1 or LPIN2 or LPIN1 or LPIN3 or PLPP2 or PLPP3 | 9705349
HMR_0795: Sphingomyelin Phosphodiesterase | H2O + Sphingomyelin -> H+ + N-Acylsphingosine + Choline Phosphate | cytosol | 3.1.4.12 | SMPD3 or SMPD2 or SMPD4 or SMPD1 or ENPP7 | 10823942, 12885774, 37279
CRMte: Ceramide Diffusion | N-Acylsphingosine [extracellular space] <-> N-Acylsphingosine [cytosol] | several | - | - | -
HMR_0758: Sphingosine N-Acyltransferase | H+ + CoA + N-Acylsphingosine -> Sphingosine + Acyl Coenzyme A-Ld-Sm-Pool | cytosol | 2.3.1.24 | CERS4 or CERS5 or CERS2 or CERS3 or CERS6 or CERS1 | 17713573, 1317856, 9655376
HMR_0750: Sphingosine N-Acyltransferase | Sphinganine + Acyl Coenzyme A-Ld-Sm-Pool -> H+ + CoA + Dihydroceramide | cytosol | 2.3.1.24 | CERS4 or CERS5 or CERS2 or CERS3 or CERS6 or CERS1 | 16793762, 16100120, 18165233, 1317856, 9655376
DHCRD2: Dihydroceramide Desaturase | Dihydroceramide + FAD -> N-Acylsphingosine + FADH2 | cytosol | - | DEGS1 or DEGS1 or DEGS2 | 9188692
HMR_0761: Ceramide Glucosyltransferase | N-Acylsphingosine + Uridine-5'-Diphosphate-Glucose -> H+ + Uridine Diphosphate + D-Glucosyl-N-Acylsphingosine | cytosol | 2.4.1.80 | UGCG | 10856719
GBA: Glucosylceramidase | H2O + D-Glucosyl-N-Acylsphingosine -> D-Glucose + N-Acylsphingosine | cytosol | 3.2.1.45 | GBA1 or GBA1 or GBA1 or GBA1 or GBA1 | 15982918
RE2675C: RE2675 | Oxygen + H+ + NADH + Dihydroceramide -> 2 H2O + NAD+ + N-Acylsphingosine | cytosol | - | - | 10722759, 10880336, 11937514, 8449895
DES21: Sphingolipid C-4 Hydroxylase (Des2) | Oxygen + H+ + NADPH + Dihydroceramide -> H2O + NADP+ + Phytoceramide | cytosol | - | DEGS2 | -
HMR_0753: Ceramidase | H2O + H+ + Dihydroceramide <-> Sphinganine + Fatty-Acid-Ld-Sm-Pool | cytosol | 3.5.1.23 | ACER3 or ASAH1 or ACER1 or ACER2 or ASAH2 | 12133002, 4475632, 5810070
SLCBK1: Sphingolipid Long Chain Base Kinase (Sphinganine) | ATP + Sphinganine -> H+ + ADP + (2S,3R)-2-Azaniumyl-3-Hydroxyoctadecyl Phosphate | cytosol | 2.7.1.91 | SPHK2 or SPHK1 | 10751414
r0787: 3-Sn-Phosphatidate Phosphohydrolase Sphingolipid Metabolism | H2O + (2S,3R)-2-Azaniumyl-3-Hydroxyoctadecyl Phosphate -> Orthophosphate + Sphinganine | cytosol | 3.1.3.4 | PLPP1 or SGPP1 or PLPP2 or PLPP3 or SGPP2 | 7575445
SGPL12r: Sphingosine-1-Phosphate Lyase | H2O + Sphingosine 1-Phosphate -> H+ + Ethanolamine Phosphate + Hexadecanoate (N-C16:0) | endoplasmic reticulum | 4.1.2.27 | SGPL1 | 11018465, 14570870
SMPD3l: Sphingomyelin Phosphodiesterase 3, Neutral Membrane (Neutral Sphingomyelinase Ii) | H2O + Sphingomyelin -> H+ + N-Acylsphingosine + Choline Phosphate | lysosome | 4.1.2.27 | SMPD3 or SMPD3 or SMPD1 | 10823942
UGCG: Ceramide Glucosyltransferase | N-Acylsphingosine + Uridine-5'-Diphosphate-Glucose -> H+ + D-Glucosyl-N-Acylsphingosine + Uridine Diphosphate | endoplasmic reticulum | 2.4.1.80 | UGCG | 8643456
HMR_0765: HMR 0765 | D-Glucosyl-N-Acylsphingosine + Uridine-5'-Diphosphate-D-Galactose -> H+ + Uridine Diphosphate + Galactosyl Glucosyl Ceramide | endoplasmic reticulum | 2.4.1.- | GLT8D1 or B4GALT7 or PIGV or PIGB or POMGNT1 or B4GALT1 or UGGT2 or GALNTL5 or GALNT7 or B4GALT2 or A4GNT or B4GALT6 or PIGZ or GLT8D2 or B4GALT4 or GCNT7 or STT3A or UGGT1 or B4GALNT3 or PIGM or OGT or GBGT1 or B3GNT7 or B4GALT5 or B4GALT3 or B3GALT2 or B3GALNT2 or POGLUT1 or STT3B or B4GALNT2 or MGAT5B or B3GNT2 or B3GALT1 or FUT9 or POFUT3 or QTGAL or B3GNT4 or B3GNT5 or B3GNT8 or B3GNT3 or FUT7 or B4GALNT4 or B3GALT5 or B3GLCT or ALG1L1P or FUT4 or POFUT4 or B3GNT6 or GLT6D1 or MGAT4D or GCNT2P1 or B3GNT9 or ALG1L2 | 10856719
ACER11r: Alkaline Ceramidase 1 (Acer1) Or Alkaline Ceramidase 3 (Acer3) | H2O + N-Acylsphingosine -> Sphingosine + R Total | endoplasmic reticulum | - | ACER1 or ACER3 | -
ACER22g: Alkaline Ceramidase 2 (Acer2) Or Alkaline Ceramidase 3 (Acer3) | H2O + Dihydroceramide -> R Total + Sphinganine | Golgi apparatus | - | ACER2 or ACER3 | -
ACER23g: Alkaline Ceramidase 3 (Acer3) Or Alkaline Ceramidase 2 (Acer2) | H2O + Phytoceramide -> R Total + Phytosphingosine | Golgi apparatus | - | ACER3 or ACER2 | -
ACER31r: Alkaline Ceramidase 3 (Acer3) | H2O + Phytoceramide -> R Total + Phytosphingosine | endoplasmic reticulum | - | ACER3 | -
BGAL1l: Beta-Galactosidase, Lysosomal | H2O + Ganglioside Gm1 -> D-Galactose + N-Acetyl-Beta-D-Galactosaminyl-(1->4)-[Alpha-N-Acetylneuraminosyl-(2->3)]-Beta-D-Galactosyl-Beta-D-Glucosyl-(1<->1)-Ceramide Anion | lysosome | - | (CTSA) and (GLB1) and (GALNS) and (NEU1) and (PSAP) or (CTSA) and (GLB1) and (GALNS) and (NEU1) and (GM2A) or (CTSA) and (GLB1) and (PSAP) or (CTSA) and (GLB1) and (GM2A) | -
HEXA1l: Hexosaminidase A, Lysosomal | H2O + N-Acetyl-Beta-D-Galactosaminyl-(1->4)-[Alpha-N-Acetylneuraminosyl-(2->3)]-Beta-D-Galactosyl-Beta-D-Glucosyl-(1<->1)-Ceramide Anion -> N-Acetyl-D-Galactosamine + Alpha-N-Acetylneuraminosyl-(2->3)-Beta-D-Galactosyl-(1->4)-Beta-D-Glucosylceramide | lysosome | - | HEXA and HEXB and GM2A | -
NEU11l: Sialidase, Lysosomal (Neu1) | H2O + Alpha-N-Acetylneuraminosyl-(2->3)-Beta-D-Galactosyl-(1->4)-Beta-D-Glucosylceramide -> N-Acetylneuraminate + Galactosyl Glucosyl Ceramide | lysosome | - | GLB1 and NEU1 and CTSA and GALNS | -
GLB1: Beta-Galactosidase | H2O + Galactosyl Glucosyl Ceramide -> D-Galactose + D-Glucosyl-N-Acylsphingosine | lysosome | 3.2.1.23 | (CTSA and GLB1 and GALNS and NEU1) or (CTSA and GLB1) | 11550799, 1755850, 1794986, 1953646, 2111707, 3143362, 39554, 7213753, 7575473, 8985184, 9020182, 9054950
GBAl: Glucosylceramidase | H2O + D-Glucosyl-N-Acylsphingosine -> N-Acylsphingosine + D-Glucose | lysosome | 3.2.1.45 | GBA1 or GBA1 or GBA1 or GBA1 or GBA1 | 11933202, 12667141
BGAL2l: Beta-Galactosidase, Lysosomal | H2O + Gibberellin A1 -> D-Galactose + Gibberellin A2 | lysosome | - | (CTSA) and (GLB1) and (GALNS) and (NEU1) and (PSAP) or (CTSA) and (GLB1) and (GALNS) and (NEU1) and (GM2A) or (CTSA) and (GLB1) and (PSAP) or (CTSA) and (GLB1) and (GM2A) | -
HEXAHBl: Hexosaminidase A;Lysosomal Or Hexosaminidase B;Lysosomal | H2O + Gibberellin A2 -> N-Acetyl-D-Galactosamine + Galactosyl Glucosyl Ceramide | lysosome | - | (HEXA and HEXB and GM2A) or (HEXB and GM2A) | -
BGAL3l: Beta-Galactosidase, Lysosomal | H2O + Gd1B -> D-Galactose + GalNac-Beta1->4(Neuac-Alpha2->8Neuac2->3)Gal-Beta1->4Glc-Beta1->1'Cer | lysosome | - | GLB1 | -
HEXA2l: Hexosaminidase A, Lysosomal | H2O + GalNac-Beta1->4(Neuac-Alpha2->8Neuac2->3)Gal-Beta1->4Glc-Beta1->1'Cer -> N-Acetyl-D-Galactosamine + Gd3 | lysosome | - | HEXA and HEXB | -
GLA2l: Alpha-Galactosidase, Lysosomal | H2O + Trihexosyl Ceramide -> D-Galactose + Galactosyl Glucosyl Ceramide | lysosome | - | GLA and PSAP | -
NEU21: Sialidase, Cytosol (Neu2) | H2O + N-Acetylneuraminosyl-D-Galactosyl-N-Acetyl-D-Galactosaminyl-(N-Acetylneuraminosyl)-D-Galactosyl-D-Glucosylceramide Dianion -> N-Acetylneuraminate + Ganglioside Gm1 | cytosol | - | NEU2 | -
NEU24: Sialidase, Cytosol (Neu2) | H2O + Ganglioside Gm1 -> N-Acetylneuraminate + Gibberellin A1 | cytosol | - | NEU2 | -
NEU23: Sialidase, Cytosol (Neu2) | H2O + Gt1B -> N-Acetylneuraminate + Gd1B | cytosol | - | NEU2 | -
NEU22: Sialidase, Cytosol (Neu2) | H2O + Gd1B -> N-Acetylneuraminate + Ganglioside Gm1 | cytosol | - | NEU2 | -
NEU25: Sialidase, Cytosol (Neu2) | H2O + N-Acetyl-Beta-D-Galactosaminyl-(1->4)-[Alpha-N-Acetylneuraminosyl-(2->3)]-Beta-D-Galactosyl-Beta-D-Glucosyl-(1<->1)-Ceramide Anion -> N-Acetylneuraminate + Gibberellin A2 | cytosol | - | NEU2 | -
NEU310e: Sialidase, Plasma Membrane (Neu3) | H2O + Gd1C -> N-Acetylneuraminate + Gm1B | extracellular space | - | - | -
NEU39e: Sialidase, Plasma Membrane (Neu3) | H2O + Gm1B -> N-Acetylneuraminate + Gibberellin A1 | extracellular space | - | NEU3 | -
NEU32e: Sialidase, Plasma Membrane (Neu3) | H2O + N-Acetylneuraminosyl-D-Galactosyl-N-Acetyl-D-Galactosaminyl-(N-Acetylneuraminosyl)-D-Galactosyl-D-Glucosylceramide Dianion -> N-Acetylneuraminate + Ganglioside Gm1 | extracellular space | - | NEU3 | -
NEU36e: Sialidase, Plasma Membrane (Neu3) | H2O + Gq1B -> N-Acetylneuraminate + Gt1B | extracellular space | - | NEU3 | -
NEU34e: Sialidase, Plasma Membrane (Neu3) | H2O + Gt1B -> N-Acetylneuraminate + Gd1B | extracellular space | - | NEU3 | -
NEU33e: Sialidase, Plasma Membrane (Neu3) | H2O + Gd1B -> N-Acetylneuraminate + Ganglioside Gm1 | extracellular space | - | NEU3 | -
NEU37e: Sialidase, Plasma Membrane (Neu3) | H2O + GalNac-Beta1->4(Neuac-Alpha2->8Neuac2->3)Gal-Beta1->4Glc-Beta1->1'Cer -> N-Acetylneuraminate + N-Acetyl-Beta-D-Galactosaminyl-(1->4)-[Alpha-N-Acetylneuraminosyl-(2->3)]-Beta-D-Galactosyl-Beta-D-Glucosyl-(1<->1)-Ceramide Anion | extracellular space | - | NEU3 | -
HEXA3e: Hexosaminidase A, Plasma Membrane | H2O + N-Acetyl-Beta-D-Galactosaminyl-(1->4)-[Alpha-N-Acetylneuraminosyl-(2->3)]-Beta-D-Galactosyl-Beta-D-Glucosyl-(1<->1)-Ceramide Anion -> N-Acetyl-D-Galactosamine + Alpha-N-Acetylneuraminosyl-(2->3)-Beta-D-Galactosyl-(1->4)-Beta-D-Glucosylceramide | extracellular space | - | HEXA and HEXB and GM2A | -
NEU31e: Sialidase, Plasma Membrane (Neu3) | H2O + Alpha-N-Acetylneuraminosyl-(2->3)-Beta-D-Galactosyl-(1->4)-Beta-D-Glucosylceramide -> N-Acetylneuraminate + Galactosyl Glucosyl Ceramide | extracellular space | - | NEU3 | -
BGAL1e: Beta-Galactosidase, Plasma Membrane | H2O + Galactosyl Glucosyl Ceramide -> D-Galactose + D-Glucosyl-N-Acylsphingosine | extracellular space | - | GLB1 | -
GBA2e: Beta-Glucosidase, Plasma Membrane (Gba2) | H2O + D-Glucosyl-N-Acylsphingosine -> D-Glucose + N-Acylsphingosine | extracellular space | - | GBA2 | -
SMS21e: Sphingomyelin Synthase 2 | Phosphatidylcholine + N-Acylsphingosine -> Diglyceride + Sphingomyelin | extracellular space | - | SGMS2 | -
ST8SIA13e: Alpha-N-Acetylneuraminate Alpha-2, 8-Sialyltransferase | Alpha-N-Acetylneuraminosyl-(2->3)-Beta-D-Galactosyl-(1->4)-Beta-D-Glucosylceramide + Cytidine-5'-Monophosphate-N-Acetyl-Beta-Neuraminate -> H+ + Cytidine 5'-Monophosphate + Gd3 | extracellular space | - | ST8SIA4 | -
NEU35e: Sialidase, Plasma Membrane (Neu3) | H2O + Gd3 -> N-Acetylneuraminate + Alpha-N-Acetylneuraminosyl-(2->3)-Beta-D-Galactosyl-(1->4)-Beta-D-Glucosylceramide | extracellular space | - | NEU3 | -
NEU38n: Sialidase, Nucleus (Neu3 Or Neu1) | H2O + N-Acetylneuraminosyl-D-Galactosyl-N-Acetyl-D-Galactosaminyl-(N-Acetylneuraminosyl)-D-Galactosyl-D-Glucosylceramide Dianion -> N-Acetylneuraminate + Ganglioside Gm1 | nucleus | - | NEU3 or NEU1 | -
SPHK11: Sphingosine Kinase 1 | ATP + Phytosphingosine -> H+ + ADP + Phytosphingosine-1-Phosphate | cytosol | - | SPHK1 | -
PHSGPL11c: Sphingosine-1-Phosphate Lyase 1 (Phytosphingosine-1-Phosphate, Cytosol) | Phytosphingosine-1-Phosphate -> Ethanolamine Phosphate + 2-Hydroxyhexadecanal | cytosol | - | - | -
SPHK21n: Sphingosine Kinase 2 | ATP + Sphingosine -> H+ + ADP + Sphingosine 1-Phosphate | nucleus | - | SPHK2 | -
SPHK22n: Sphingosine Kinase 2 | ATP + Sphinganine -> H+ + ADP + (2S,3R)-2-Azaniumyl-3-Hydroxyoctadecyl Phosphate | nucleus | - | SPHK2 | -
HMR_0763: Ceramide Cholinephosphotransferase | N-Acylsphingosine + Cytidine-5'-Diphosphatecholine -> H+ + Cytidine 5'-Monophosphate + Sphingomyelin | endoplasmic reticulum | 2.7.8.3 | - | 10856719, 13610834
HMR_0783: Phosphatidate Phosphatase | H2O + Sphingosine 1-Phosphate -> Orthophosphate + Sphingosine | extracellular space | 3.1.3.4 | PLPP1 | 9705349
SMPD3g: Sphingomyelin Phosphodiesterase 3, Neutral Membrane (Neutral Sphingomyelinase Ii) | H2O + Sphingomyelin -> H+ + N-Acylsphingosine + Choline Phosphate | Golgi apparatus | 4.1.2.27 | SMPD3 or SMPD3 or ENPP7 or SMPD4 | -
SMS1S2: Sphingomyelin Synthase 1 Or Sphingomyelin Synthase 2 | N-Acylsphingosine + Phosphatidylcholine -> Sphingomyelin + Diglyceride | Golgi apparatus | - | SGMS2 or SGMS1 | -
SMSn: Sphingomyelin Synthase | N-Acylsphingosine + Phosphatidylcholine -> Diglyceride + Sphingomyelin | nucleus | - | - | -
SPMD3n: Neutral Sphingomyelinase | H2O + Sphingomyelin -> H+ + N-Acylsphingosine + Choline Phosphate | nucleus | - | SMPD3 | -